FATTY ACID METABOLISM in an organism or community that the file does not name (part 2 of 7)
Subsystem of AUG25_reduced_model_CF_WT_P6_Bio141 (LewisLabUCSD/iCHO3K), a genome-scale metabolic model of an organism or community that the file does not name. It holds 1290 reactions and 127 genes.

197. Acetyl Coenzyme A C-Acyltransferase (HMR_3337)
   CoA + 3-oxo-13cis-docosenoyl-coa → acetyl-coa + 11z-eicosenoyl coenzyme a  (peroxisome)
   Genes: LOC100754813

198. Acyl Coenzyme A Oxidase (HMR_3338)
   o2 + 11z-eicosenoyl coenzyme a → hydrogen peroxide + trans,cis-2,11-eicosadienoyl-coa  (peroxisome)
   Genes: Acox3 or Acox1

199. Dodecenoyl-CoA isomerase (n-3,C22:5) (DDCI225n3p)
   2e,7z,10z,13z,16z-docosapentaenoyl-coa ⇌ (3Z,7Z,10Z,13Z,16Z)-docosapentaenoyl-CoA  (peroxisome)
   Genes: Eci2 or Ehhadh

200. 2,4 Dienoyl-CoA reductase (n-3,C22:5) (DECR226n3p)
   H+ + NADPH + (2Z,4Z,7Z,10Z,13Z,16Z)-docosahexaenoyl-CoA ⇌ NADP+ + (3Z,7Z,10Z,13Z,16Z)-docosapentaenoyl-CoA  (peroxisome)
   Genes: Decr2 or Pecr

201. fatty acyl-CoA desaturase (n-C22:4CoA -> n-C22:5CoA) (DESAT22_1p)
   o2 + H+ + NADH + adrenyl coenzyme a → 2 h2o + NAD+ + docosa-4,7,10,13,16-pentaenoyl coenzyme a  (peroxisome)
   Genes: Fads2 or Fads3

202. acyl-CoA oxidase (n-3,C22:5) (ACOAD225n3p)
   o2 + docosa-4,7,10,13,16-pentaenoyl coenzyme a → hydrogen peroxide + (2Z,4Z,7Z,10Z,13Z,16Z)-docosahexaenoyl-CoA  (peroxisome)
   Genes: Acox1

203. Beta Oxidation of Long Chain Fatty Acid (FAOXC2252053x)
   h2o + o2 + CoA + NAD+ + docosa-4,7,10,13,16-pentaenoyl coenzyme a → hydrogen peroxide + H+ + acetyl-coa + NADH + timnodonyl coenzyme a  (peroxisome)
   Genes: Acox1 and (Hsd17b4 or Ehhadh) and (Scp2 or LOC100753943 or LOC100754813) and Decr2

204. acyl-CoA oxidase (n-3,C20:5) (ACOAD205n3p)
   o2 + timnodonyl coenzyme a → hydrogen peroxide + (2Z,5Z,8Z,11Z,14Z,17Z)-eicosahexaenoyl-CoA  (peroxisome)
   Genes: Acox1

205. 3-hydroxyacyl-CoA dehydratase (n-3,C20:5) (3HAD205n3p)
   h2o + (2Z,5Z,8Z,11Z,14Z,17Z)-eicosahexaenoyl-CoA ⇌ (S)-3-hyroxy-(5Z,8Z,11Z,14Z,17Z)-eicosapentaenoyl-CoA  (peroxisome)
   Genes: Hsd17b4 or Ehhadh

206. 3-hydroxyacyl-CoA dehydrogenase (n-3,C20:5) (3HDH205n3p)
   NAD+ + (S)-3-hyroxy-(5Z,8Z,11Z,14Z,17Z)-eicosapentaenoyl-CoA → H+ + NADH + 3-oxo-(5Z,8Z,11Z,14Z,17Z)-eicosapentaenoyl-CoA  (peroxisome)
   Genes: Hsd17b4 or Ehhadh

207. acetyl-CoA C-acyltransferase (n-3,C20:5) (ACACT205n3p)
   CoA + 3-oxo-(5Z,8Z,11Z,14Z,17Z)-eicosapentaenoyl-CoA → acetyl-coa + (3z,6z,9z,12z,15z)-octadecapentaenoyl-coa (c18:5 fatty acyl-coa, derived from c20:5)  (peroxisome)
   Genes: LOC100754813 or LOC100753943

208. Dodecenoyl-CoA isomerase (n-3,C18:5) (DDCI185n3p)
   (2Z,6Z,9Z,12Z,15Z)-octadecapentenoyl-CoA ⇌ (3z,6z,9z,12z,15z)-octadecapentaenoyl-coa (c18:5 fatty acyl-coa, derived from c20:5)  (peroxisome)
   Genes: Eci2 or Ehhadh

209. Beta oxidation of fatty acid (FAOXC185_3Z_6Z_9Z_12Z_15Zx)
   h2o + CoA + NAD+ + (3z,6z,9z,12z,15z)-octadecapentaenoyl-coa (c18:5 fatty acyl-coa, derived from c20:5) → H+ + acetyl-coa + NADH + (4Z,7Z,10Z,13Z)-hexadecatetraenoyl-CoA  (peroxisome)
   Genes: Hsd17b4 or (Ehhadh and Scp2) or LOC100753943 or LOC100754813

210. Beta oxidation of fatty acid (FAOXC205_5Z_8Z_11Z_14Z_17Zx)
   h2o + o2 + CoA + NAD+ + timnodonyl coenzyme a → hydrogen peroxide + H+ + acetyl-coa + NADH + (3z,6z,9z,12z,15z)-octadecapentaenoyl-coa (c18:5 fatty acyl-coa, derived from c20:5)  (peroxisome)
   Genes: Acox1 and (Hsd17b4 or Ehhadh) and (Scp2 or LOC100753943 or LOC100754813)

211. Beta Oxidation of Long Chain Fatty Acid (FAOXC2051843x)
   h2o + CoA + NAD+ + timnodonyl coenzyme a → H+ + acetyl-coa + NADH + stearidonyl coenzyme a  (peroxisome)
   Genes: (Hsd17b4 or Ehhadh) and (Scp2 or LOC100753943 or LOC100754813)

212. acyl-CoA oxidase (n-3,C18:4) (ACOAD184n3p)
   o2 + stearidonyl coenzyme a → hydrogen peroxide + (2Z,6Z,9Z,12Z,15Z)-octadecapentenoyl-CoA  (peroxisome)
   Genes: Acox1

213. peroxisomal acyl-CoA thioesterase (C18:4) (ACOATE184p)
   h2o + stearidonyl coenzyme a → H+ + CoA + stearidonic acid c18:4, n-3  (peroxisome)
   Genes: Them5 or LOC100773433

214. fatty-acid--CoA ligase (n-C18:4) (FACOAL184x)
   CoA + atp c10h12n5o13p3 + stearidonic acid c18:4, n-3 → diphosphate + amp c10h12n5o7p + stearidonyl coenzyme a  (peroxisome)
   Genes: Acsl1 or Acsl3 or Acsl4 or Acsl5 or Acsl6 or Acsbg1 or Acsbg2 or LOC100773414

215. Beta Oxidation of Long Chain Fatty Acid (FAOXC18480x)
   5 h2o + o2 + 5 CoA + 5 NAD+ + stearidonyl coenzyme a → hydrogen peroxide + 5 H+ + 5 acetyl-coa + 5 NADH + octanoyl-coa (n-c8:0coa)  (peroxisome)
   Genes: (Acox1 and Hsd17b4 and LOC100754813) or (LOC100754813 and Acox1 and Ehhadh) or (Acox1 and LOC100754813 and Ehhadh) or (Hsd17b4 and LOC100754813 and Acox1)

216. acyl-CoA oxidase (n-C8:0) (HMR_3094)
   o2 + octanoyl-coa (n-c8:0coa) → hydrogen peroxide + (2e)-octenoyl coenzyme a  (peroxisome)
   Genes: Acox1

217. 3-hydroxyacyl-CoA dehydratase (n-C8:0) (HMR_3095)
   h2o + (2e)-octenoyl coenzyme a ⇌ (s)-3-hydroxyoctanoyl-coa  (peroxisome)
   Genes: Hsd17b4 or Ehhadh

218. 3-hydroxyacyl-CoA dehydrogenase (n-C8:0) (HMR_3096)
   NAD+ + (s)-3-hydroxyoctanoyl-coa → H+ + NADH + 3-oxo-octanoyl coenzyme a  (peroxisome)
   Genes: Hsd17b4 or Ehhadh

219. acetyl-CoA C-acyltransferase (n-C8:0) (HMR_3097)
   CoA + 3-oxo-octanoyl coenzyme a → acetyl-coa + hexanoyl-coa (n-c6:0coa)  (peroxisome)
   Genes: LOC100754813 or LOC100753943

220. acyl-CoA oxidase (n-C6:0) (HMR_3098)
   o2 + hexanoyl-coa (n-c6:0coa) → hydrogen peroxide + trans-hex-2-enoyl-coa  (peroxisome)
   Genes: Acox1

221. Dodecenoyl-CoA isomerase (n-3,C8:1) (DDCI81n3p)
   trans-hex-2-enoyl-coa ⇌ 3-hexenoyl coenzyme a  (peroxisome)
   Genes: Eci2 or Ehhadh

222. 3-hydroxyacyl-CoA dehydratase (n-C6:0) (HMR_3099)
   h2o + trans-hex-2-enoyl-coa ⇌ (S)-3-Hydroxyhexanoyl-CoA  (peroxisome)
   Genes: Hsd17b4 or Ehhadh

223. 3-hydroxyacyl-CoA dehydrogenase (n-C6:0) (HMR_3100)
   NAD+ + (S)-3-Hydroxyhexanoyl-CoA → H+ + NADH + 3-oxohexanoyl-coa  (peroxisome)
   Genes: Hsd17b4 or Ehhadh

224. acetyl-CoA C-acyltransferase (n-C6:0) (HMR_3101)
   CoA + 3-oxohexanoyl-coa → acetyl-coa + butanoyl-coa  (peroxisome)
   Genes: LOC100754813 or LOC100753943

225. Butanoyl-CoA:oxygen 2-oxidoreductase (HMR_3102)
   o2 + butanoyl-coa → hydrogen peroxide + crotonoyl-coa  (peroxisome)
   Genes: Acox1

226. peroxisomal acyl-CoA thioesterase (C8:0) (PTE1x)
   h2o + octanoyl-coa (n-c8:0coa) → H+ + CoA + octanoate (n-c8:0)  (peroxisome)
   Genes: LOC100761464 or Acot7 or LOC100773433 or LOC100773723

227. fatty-acid--CoA ligase (n-C8:0) (FACOAL80x)
   CoA + atp c10h12n5o13p3 + octanoate (n-c8:0) → diphosphate + amp c10h12n5o7p + octanoyl-coa (n-c8:0coa)  (peroxisome)
   Genes: LOC100767739 or LOC100767354 or Acsm3 or Acsf2

228. Octanoyl-CoA:L-carnitine O-octanoyltransferase EC:2.3.1.137 (r0637)
   l-carnitine + octanoyl-coa (n-c8:0coa) → CoA + octanoyl carnitine  (peroxisome)
   Genes: Crot or Crat

229. Beta oxidation of long chain fatty acid (FAOXC2242046x)
   h2o + o2 + CoA + NAD+ + adrenyl coenzyme a → hydrogen peroxide + H+ + acetyl-coa + NADH + c20:4-coa  (peroxisome)
   Genes: Acox1 and (Hsd17b4 or Ehhadh) and (Scp2 or LOC100753943 or LOC100754813)

230. peroxisomal acyl-CoA thioesterase (C22:4) (PTE5x), EC 3.1.2.-
   h2o + adrenyl coenzyme a → H+ + CoA + adrenic acid; 7z,10z,13z,16z-docosatetraenoic acid  (peroxisome)
   Genes: LOC100761464 or LOC100773433 or Acot11 or Acot13 or Acot9 or Yod1 or Acot6 or LOC100774836

231. fatty-acid--CoA ligase (n-C22:4) (FACOAL224x)
   CoA + atp c10h12n5o13p3 + adrenic acid; 7z,10z,13z,16z-docosatetraenoic acid → diphosphate + adrenyl coenzyme a + amp c10h12n5o7p  (peroxisome)
   Genes: Acsl1 or Acsl3 or Slc27a2 or Slc27a2 or Acsl4 or Acsl6 or LOC100772169 or Acsbg2 or Acsl5 or LOC100773414

232. Dodecenoyl Coenzyme A Isomerase (HMR_3375)
   trans-dodec-2-enoyl-coa ⇌ (5z)-dodecenoyl-coa  (peroxisome)
   Genes: Ehhadh or Eci1 or Eci2

233. RE2914X
   FAD + cis-7-tetradecenoyl-CoA ⇌ FADH2 + trans,cis-myristo-2,7-dienoyl coenzyme a  (peroxisome)
   Genes: Acox1 or Acox3

234. Enoyl Coenzyme A Hydratase (RE2920X)
   h2o + trans,cis-myristo-2,7-dienoyl coenzyme a ⇌ (S)-3-hydroxy-(7Z)-tetradecenoyl-CoA  (peroxisome)
   Genes: Ehhadh

235. 3-Hydroxyacyl Coenzyme A Dehydrogenase (RE2909X)
   NAD+ + (S)-3-hydroxy-(7Z)-tetradecenoyl-CoA ⇌ H+ + NADH + 3-oxomyrist-7-enoyl coenzyme a  (peroxisome)
   Genes: Hsd17b4 or Ehhadh

236. acyl-CoA oxidase (n-3,C8:1) (ACOAD81n3p)
   o2 + 5-octenoyl coenzyme a → hydrogen peroxide + (2e,5z)-octadienoyl-coa  (peroxisome)
   Genes: Acox1

237. 3-hydroxyacyl-CoA dehydratase (n-3,C8:1) (3HAD81n3p)
   h2o + (2e,5z)-octadienoyl-coa ⇌ 3(S)-hydroxy-(5Z)-Octenoyl-CoA  (peroxisome)
   Genes: Hsd17b4 or Ehhadh

238. 3-hydroxyacyl-CoA dehydrogenase (n-3,C8:1) (3HDH81n3p)
   NAD+ + 3(S)-hydroxy-(5Z)-Octenoyl-CoA → H+ + NADH + 3-oxo-(5Z)-Octenoyl-CoA  (peroxisome)
   Genes: Hsd17b4 or Ehhadh

239. acetyl-CoA C-acyltransferase (n-3,C8:1) (ACACT81n3p)
   CoA + 3-oxo-(5Z)-Octenoyl-CoA → acetyl-coa + 3-hexenoyl coenzyme a  (peroxisome)
   Genes: LOC100754813 or LOC100753943

240. Beta oxidation of fatty acid (C81_5ZCPTx)
   l-carnitine + 5-octenoyl coenzyme a → CoA + c8:1fatty acyl-carnitine, derived from c18:3  (peroxisome)
   Genes: Crat or Crot

241. Beta oxidation of fatty acid (C81CRNtx)
   c8:1fatty acyl-carnitine, derived from c18:3 [peroxisome] → c8:1fatty acyl-carnitine, derived from c18:3 [cytosol]

242. Beta oxidation of fatty acid (C81CRNtm)
   c8:1fatty acyl-carnitine, derived from c18:3 [cytosol] → c8:1fatty acyl-carnitine, derived from c18:3 [mitochondrion]
   Genes: Slc25a20

243. C8:1 (from C18:3) transport into the mitochondria (C81_5ZCPT2m)
   CoA + c8:1fatty acyl-carnitine, derived from c18:3 → l-carnitine + 5-octenoyl coenzyme a  (mitochondrion)
   Genes: Cpt2

244. Carnitine O-Acetyltransferase (TTDCPT2)
   CoA + tetradecanoylcarnitine ⇌ l-carnitine + tetradecanoyl-coa (n-c14:0coa)  (mitochondrion)
   Genes: Crat or Cpt2

245. Palmitoyl Coenzyme A:L-Carnitine O-Palmitoyltransferase (r0446)
   2 H+ + l-carnitine + hexadec-2-enoyl-CoA ⇌ CoA + L-Palmitoylcarnitine  (mitochondrion)
   Genes: Cpt1a or Cpt2

246. Palmitoyl-CoA:L-carnitine O-palmitoyltransferase Fatty acid metabolism EC:2.3.1.21 (C160CPT2)
   CoA + L-Palmitoylcarnitine → l-carnitine + palmitoyl-coa (n-c16:0coa)  (mitochondrion)
   Genes: Cpt1a and Cpt2

247. Fatty Acid Beta Oxidation (C16->C16Oh), Mitochondrial (FAOXC16C16OHm)
   h2o + FAD + palmitoyl-coa (n-c16:0coa) → FADH2 + 3-hydroxyhexadecanoylcoa  (mitochondrion)
   Genes: Acadvl and Hadha

248. (S)-3-Hydroxyhexadecanoyl-CoA:NAD+ oxidoreductase Fatty acid elongation in mitochondria / Fatty acid metabolism EC:1.1.1.211 EC:1.1.1.35 (r0714)
   NAD+ + 3-hydroxyhexadecanoylcoa → H+ + NADH + 3-oxohexadecanoyl-coa  (mitochondrion)
   Genes: Hadha or Ehhadh or Hadh

249. myristoyl-CoA:acetylCoA C-myristoyltransferase Fatty acid elongation in mitochondria / Fatty acid metabolism EC:2.3.1.16 (r0653)
   CoA + 3-oxohexadecanoyl-coa → acetyl-coa + tetradecanoyl-coa (n-c14:0coa)  (mitochondrion)
   Genes: Hadhb or Scp2

250. acyl-CoA dehydrogenase (n-C14:0) (ACOAD140m)
   FAD + tetradecanoyl-coa (n-c14:0coa) → FADH2 + (2e)-tetradecenoyl coenzyme a  (mitochondrion)
   Genes: Acadm or Acadl or Acadvl or Acad9

251. 3-hydroxyacyl-CoA dehydratase (n-C14:0) (3HAD140m)
   h2o + (2e)-tetradecenoyl coenzyme a ⇌ (s)-3-hydroxytetradecanoyl-coa  (mitochondrion)
   Genes: Hadha or Echs1 or Ehhadh

252. 3-hydroxyacyl-CoA dehydrogenase (n-C14:0) (r0718)
   NAD+ + (s)-3-hydroxytetradecanoyl-coa → H+ + NADH + 3-oxotetradecanoyl-coa  (mitochondrion)
   Genes: Hadha or Ehhadh or Hadh or Hsd17b10 or Hadhb

253. acetyl-CoA C-acyltransferase (n-C14:0) (r0639)
   CoA + 3-oxotetradecanoyl-coa → acetyl-coa + dodecanoyl-coa (n-c12:0coa)  (mitochondrion)
   Genes: Acaa2 or Hadhb or Scp2

254. acyl-CoA dehydrogenase (n-C12:0) (HMR_3135)
   FAD + dodecanoyl-coa (n-c12:0coa) → FADH2 + trans-dodec-2-enoyl-coa  (mitochondrion)
   Genes: Acadm or Acadl or Acadvl

255. 3-hydroxyacyl-CoA dehydratase (n-C12:0) (3HAD120m)
   h2o + trans-dodec-2-enoyl-coa ⇌ (s)-3-hydroxydodecanoyl-coa  (mitochondrion)
   Genes: Hadha

256. 3-hydroxyacyl-CoA dehydrogenase (n-C12:0) (r0722)
   NAD+ + (s)-3-hydroxydodecanoyl-coa → H+ + NADH + 3-oxododecanoyl-coa  (mitochondrion)
   Genes: Hadha or Ehhadh or Hadh or Hsd17b10 or Hadhb

257. acetyl-CoA C-acyltransferase (n-C12:0) (ACACT120m)
   CoA + 3-oxododecanoyl-coa → acetyl-coa + decanoyl-coa (n-c10:0coa)  (mitochondrion)
   Genes: Acaa2 or Hadhb

258. mitochondrial acyl-CoA thioesterase (C10:0) (ACOATE100m)
   h2o + decanoyl-coa (n-c10:0coa) → CoA + H+ + decanoate (n-c10:0)  (mitochondrion)
   Genes: Acot7 or Them4 or Acot13

259. fatty-acid--CoA ligase (n-C10:0), mitochondrial (FACOAL100im)
   CoA + atp c10h12n5o13p3 + decanoate (n-c10:0) → amp c10h12n5o7p + diphosphate + decanoyl-coa (n-c10:0coa)  (mitochondrion)
   Genes: LOC100767739 or LOC100755056 or Acsm3 or LOC100767354 or LOC100755162

260. acyl-CoA dehydrogenase (n-C10:0) (HMR_3142)
   FAD + decanoyl-coa (n-c10:0coa) → FADH2 + trans-dec-2-enoyl-coa  (mitochondrion)
   Genes: Acadm or Acadl or Acadvl

261. dodecenoyl-Coenzyme A delta isomerase (DCIm)
   trans-dodec-2-enoyl-coa ⇌ 3Z-dodecenoyl-CoA  (mitochondrion)
   Genes: Eci1 or LOC100773350 or Eci2

262. Beta oxidation fatty acid (FAOXC121_3Zm)
   h2o + CoA + NAD+ + 3Z-dodecenoyl-CoA → acetyl-coa + H+ + NADH + decanoyl-coa (n-c10:0coa)  (mitochondrion)
   Genes: (Eci1 or LOC100773350 or Eci2) and Hadha and Hadhb

263. trans-Dodec-2-enoyl-CoA reductase Fatty acid elongation in mitochondria EC:1.3.1.38 (r0638)
   NADP+ + dodecanoyl-coa (n-c12:0coa) ⇌ H+ + NADPH + trans-dodec-2-enoyl-coa  (mitochondrion)
   Genes: Pecr or Mecr

264. trans-Tetradec-2-enoyl-CoA reductase Fatty acid elongation in mitochondria EC:1.3.1.38 (r0652)
   NADP+ + tetradecanoyl-coa (n-c14:0coa) ⇌ H+ + NADPH + (2e)-tetradecenoyl coenzyme a  (mitochondrion)
   Genes: Pecr or Mecr

265. Beta oxidation of long chain fatty acid (FAOXC140120m)
   h2o + CoA + NAD+ + FAD + tetradecanoyl-coa (n-c14:0coa) → acetyl-coa + H+ + NADH + FADH2 + dodecanoyl-coa (n-c12:0coa)  (mitochondrion)
   Genes: Acadl and (Echs1 or Hadh or Hadha) and (Acaa2 or Hadhb)

266. Palmitoyl Coenzyme A:Oxygen 2-Oxidoreductase (HMR_3121)
   FAD + palmitoyl-coa (n-c16:0coa) → FADH2 + trans-hexadec-2-enoyl-coa  (mitochondrion)
   Genes: Acadm or Acadl or Acadvl or Acad9

267. 3-hydroxyacyl-CoA dehydratase (n-C16:0) (3HAD160m)
   h2o + trans-hexadec-2-enoyl-coa ⇌ (s)-3-hydroxyhexadecanoyl-coa  (mitochondrion)
   Genes: Hadha

268. 3-hydroxyacyl-CoA dehydrogenase (n-C16:0) (3HDH160m)
   NAD+ + (s)-3-hydroxyhexadecanoyl-coa → H+ + NADH + 3-oxohexadecanoyl-coa  (mitochondrion)
   Genes: Hsd17b10 or Hadha or Hadh

269. Beta Oxidation Fatty Acid (FAOXC161802m)
   4 h2o + 4 CoA + 4 NAD+ + 3 FAD + trans-hexadec-2-enoyl-coa → 4 acetyl-coa + 4 H+ + 4 NADH + 3 FADH2 + octanoyl-coa (n-c8:0coa)  (mitochondrion)
   Genes: Acadm or Acads

270. Trans-Hexadec-2-Enoyl Coenzyme A Reductase (r0309)
   NADP+ + palmitoyl-coa (n-c16:0coa) ⇌ H+ + NADPH + trans-hexadec-2-enoyl-coa  (mitochondrion)
   Genes: Pecr or Mecr

271. 3-hydroxyacyl-CoA dehydrogenase (n-C26:0) (3HDH260p)
   NAD+ → H+ + NADH  (peroxisome)
   Genes: Hsd17b4 or Ehhadh

272. Acetate--CoA ligase (ACCOAL2)
   atp c10h12n5o13p3 + 2 H+ + acetate → diphosphate + 5-acetylphosphoadenosine  (cytosol)
   Genes: Aacs or Acss2

273. acetyl CoA synthase (ACOAS)
   CoA + 5-acetylphosphoadenosine → amp c10h12n5o7p + 2 H+ + acetyl-coa  (cytosol)
   Genes: Aacs or Acss2

274. acetyl-CoA carboxylase (ACCOAC), EC 6.4.1.2
   atp c10h12n5o13p3 + acetyl-coa + bicarbonate → H+ + phosphate + adp c10h12n5o10p2 + malonyl coa c24h33n7o19p3s  (cytosol)
   Genes: Acaca and Acacb

275. fatty-acyl-CoA elongation (n-C20:4CoA) (FAEL204)
   3 H+ + 2 NADPH + c20:4-coa + malonyl coa c24h33n7o19p3s → h2o + co2 + 2 NADP+ + CoA + adrenyl coenzyme a  (cytosol)
   Genes: (Elovl1 or Elovl2 or Elovl4 or Elovl5) and (Hacd1 or Hacd2 or Hacd3 or Hacd4) and Hsd17b12 and Tecr

276. carnitine O-palmitoyltransferase (ADRNCPT1)
   adrenyl coenzyme a + l-carnitine ⇌ CoA + Docosa-4,7,10,13,16-pentaenoyl carnitine  (cytosol)
   Genes: Cpt1c or Cpt1b or Cpt1a

277. transport into the mitochondria (carnitine) (ADRNCRNt)
   Docosa-4,7,10,13,16-pentaenoyl carnitine [cytosol] → Docosa-4,7,10,13,16-pentaenoyl carnitine [mitochondrion]
   Genes: Slc25a20

278. carnitine transferase (ADRNCPT2)
   CoA + Docosa-4,7,10,13,16-pentaenoyl carnitine → l-carnitine + adrenyl coenzyme a  (mitochondrion)
   Genes: Cpt2

279. acyl-CoA dehydrogenase (n-6,C22:4) (ACOAD224n6m)
   FAD + adrenyl coenzyme a → FADH2 + 2e,7z,10z,13z,16z-docosapentaenoyl-coa  (mitochondrion)
   Genes: Acadvl

280. 3-hydroxyacyl-CoA dehydratase (n-6,C22:4) (3HAD224n6m)
   h2o + 2e,7z,10z,13z,16z-docosapentaenoyl-coa ⇌ 3(s)-hydroxy-cis-15-tetracosaenoyl-coa  (mitochondrion)
   Genes: Hadha

281. 3-hydroxyacyl-CoA dehydrogenase (n-6,C22:4) (3HDH224n6m)
   NAD+ + 3(s)-hydroxy-cis-15-tetracosaenoyl-coa → H+ + NADH + 3-oxo-cis-15-tetracosaenoyl-coa  (mitochondrion)
   Genes: Hadha

282. acetyl-CoA C-acyltransferase (n-6,C22:4) (ACACT224n6m)
   CoA + 3-oxo-cis-15-tetracosaenoyl-coa → acetyl-coa + c20:4-coa  (mitochondrion)
   Genes: Acaa2 or Hadhb

283. acyl-CoA dehydrogenase (n-6,C20:4) (ACOAD204n6m)
   FAD + c20:4-coa → FADH2 + 2-trans-cis,cis,cis,cis-4,8,11,14-eicosapentaenoyl-coa  (mitochondrion)
   Genes: Acadvl

284. 3-hydroxyacyl-CoA dehydratase (n-6,C20:4) (3HAD204n6m)
   h2o + 2-trans-cis,cis,cis,cis-4,8,11,14-eicosapentaenoyl-coa ⇌ (S)-3-hyroxy-(5Z,8Z,11Z,14Z)-eicosatetraenoyl-CoA  (mitochondrion)
   Genes: Hadha

285. 3-hydroxyacyl-CoA dehydrogenase (n-6,C20:4) (3HDH204n6m)
   NAD+ + (S)-3-hyroxy-(5Z,8Z,11Z,14Z)-eicosatetraenoyl-CoA → H+ + NADH + 3-oxo-(5Z,8Z,11Z,14Z)-eicosatetraenoyl-CoA  (mitochondrion)
   Genes: Hadha

286. acetyl-CoA C-acyltransferase (n-6,C20:4) (ACACT204n6m)
   CoA + 3-oxo-(5Z,8Z,11Z,14Z)-eicosatetraenoyl-CoA → acetyl-coa + (3Z,6Z,9Z,12Z)-octadecatetraenoyl-CoA  (mitochondrion)
   Genes: Acaa2 or Hadhb

287. Dodecenoyl-CoA isomerase (n-3,C18:4) (DDCI184n6m)
   (3Z,6Z,9Z,12Z)-octadecatetraenoyl-CoA ⇌ (2Z,6Z,9Z,12Z)-octadecatetraenoyl-CoA  (mitochondrion)
   Genes: Eci2 or Eci1

288. 3-hydroxyacyl-CoA dehydratase (n-6,C18:3) (3HAD183n6m)
   h2o + (2Z,6Z,9Z,12Z)-octadecatetraenoyl-CoA ⇌ (S)-3-hydroxy-(6Z,9Z,12Z,15Z)-ocatadecatetraenoyl-CoA  (mitochondrion)
   Genes: Hadha

289. 3-hydroxyacyl-CoA dehydratase (n-3,C18:4) (3HAD184n3m)
   h2o + (2Z,6Z,9Z,12Z,15Z)-octadecapentenoyl-CoA ⇌ (S)-3-hydroxy-(6Z,9Z,12Z,15Z)-ocatadecatetraenoyl-CoA  (mitochondrion)
   Genes: Hadha

290. 3-hydroxyacyl-CoA dehydrogenase (n-6,C18:3) (HMR_3454)
   NAD+ + (S)-3-hydroxy-(6Z,9Z,12Z,15Z)-ocatadecatetraenoyl-CoA → H+ + NADH + 3-oxo-(6Z,9Z,12Z,15Z)-ocatadecatetraenoyl-CoA  (mitochondrion)
   Genes: Hadha

291. Fatty Acid Beta Oxidation (C18:4->C16:3), Mitochondrial (FAOXC184C163m)
   h2o + CoA + NAD+ + (2Z,6Z,9Z,12Z)-octadecatetraenoyl-CoA → acetyl-coa + H+ + NADH + 4,7,10-hexadecatrienoyl coenzyme a  (mitochondrion)
   Genes: Hadha and Hadhb

292. Fatty Acid Beta Oxidation (C16:3->C16:4), Mitochondrial (FAOXC163C164Gm)
   FAD + 4,7,10-hexadecatrienoyl coenzyme a → FADH2 + (2Z,4Z,7Z,10Z)-hexadecatetraenoyl-CoA  (mitochondrion)
   Genes: Acadvl or Acadl

293. Beta oxidation of long chain fatty acid (FAOXC184_3Z_6Z_9Z_12Zm)
   h2o + CoA + NAD+ + (3Z,6Z,9Z,12Z)-octadecatetraenoyl-CoA → acetyl-coa + H+ + NADH + 4z,7z,10z-hexadecatrienoyl coenzyme a  (mitochondrion)
   Genes: (Acadl or Acadvl) and Hadha and Hadhb

294. Beta Oxidation of Long Chain Fatty Acid (FAOXC204)
   9 h2o + 9 CoA + 9 NAD+ + 5 FAD + c20:4-coa → 10 acetyl-coa + 9 H+ + 9 NADH + 5 FADH2  (mitochondrion)
   Genes: Acads or Acads or Acadm or Acadm

295. Beta oxidation of long chain fatty acid (FAOXC204_5Z_8Z_11Z_14Zm)
   h2o + CoA + NAD+ + FAD + c20:4-coa → acetyl-coa + H+ + NADH + FADH2 + (3Z,6Z,9Z,12Z)-octadecatetraenoyl-CoA  (mitochondrion)
   Genes: (Acadvl or Acadl) and Hadha and Hadhb

296. Acyl Coenzyme A Oxidase (RE2985M)
   o2 + c20:4-coa → hydrogen peroxide + 2-trans-cis,cis,cis,cis-4,8,11,14-eicosapentaenoyl coenzyme a  (mitochondrion)
   Genes: Acox1

297. 2, 4-Dienoyl Coenzyme A Reductase (NADPH) (HMR_3446)
   H+ + NADPH + 2-trans-cis,cis,cis,cis-4,8,11,14-eicosapentaenoyl coenzyme a → NADP+ + trans-3-cis-8,11,14-eicosatetraenoyl coenzyme a  (mitochondrion)
   Genes: Decr1 or Decr2

298. Dodecenoyl Coenzyme A Isomerase (HMR_3447)
   trans-3-cis-8,11,14-eicosatetraenoyl coenzyme a → (2E,8Z,11Z,14Z)-icosatetraenoyl-CoA(4-)  (mitochondrion)
   Genes: Ech1 or Eci1 or Eci2

299. 3-hydroxyacyl-CoA dehydratase (n-6,C20:3) (HMR_3449)
   h2o + (2E,8Z,11Z,14Z)-icosatetraenoyl-CoA(4-) ⇌ 3(s)-hydroxy-dihomo-gama-linolenoyl coenzyme a  (mitochondrion)
   Genes: Hadha

300. 3-hydroxyacyl-CoA dehydrogenase (n-6,C20:3) (HMR_3450)
   NAD+ + 3(s)-hydroxy-dihomo-gama-linolenoyl coenzyme a → H+ + NADH + 3-oxo-dihomo-gama-linolenoyl-coa  (mitochondrion)
   Genes: Hadha

301. acetyl-CoA C-acyltransferase (n-6,C20:3) (HMR_3451)
   CoA + 3-oxo-dihomo-gama-linolenoyl-coa → acetyl-coa + gamma-linolenoyl-coa  (mitochondrion)
   Genes: Acaa2 or Hadhb

302. acyl-CoA dehydrogenase (n-6,C18:3) (ACOAD183n6m)
   FAD + gamma-linolenoyl-coa → FADH2 + (2Z,6Z,9Z,12Z)-octadecatetraenoyl-CoA  (mitochondrion)
   Genes: Acadl or Acadvl or Acad9

303. Beta oxidation of long chain fatty acid (FAOXC183_6Z_9Z_12Zm)
   h2o + CoA + NAD+ + FAD + gamma-linolenoyl-coa → acetyl-coa + H+ + NADH + FADH2 + 4z,7z,10z-hexadecatrienoyl coenzyme a  (mitochondrion)
   Genes: (Acadl or Acadvl) and Hadha and Hadhb

304. Beta Oxidation of Fatty Acid (FAOXC183806m)
   5 h2o + 5 CoA + 5 NAD+ + 2 o2 + gamma-linolenoyl-coa → 5 acetyl-coa + 5 H+ + 5 NADH + 2 hydrogen peroxide + octanoyl-coa (n-c8:0coa)  (mitochondrion)
   Genes: Acadm or Acads

305. Fatty Acid Beta Oxidation (C18:3->C16:3), Mitochondrial (FAOXC183C163Gm)
   h2o + CoA + NAD+ + FAD + gamma-linolenoyl-coa → acetyl-coa + H+ + NADH + FADH2 + 4,7,10-hexadecatrienoyl coenzyme a  (mitochondrion)
   Genes: (Acadl or Acadvl) and Hadha and Hadhb

306. Medium-Chain Acyl Coenzyme A Dehydrogenase (HMR_3452)
   FAD + gamma-linolenoyl-coa → FADH2 + 2e,6z,9z,12z-octadecatetraenoyl coenzyme a  (mitochondrion)
   Genes: Acadvl or Acadl or Acadm or Acad9

307. Enoyl Coenzyme A Hydratase (HMR_3453)
   h2o + 2e,6z,9z,12z-octadecatetraenoyl coenzyme a → (S)-3-hydroxy-(6Z,9Z,12Z,15Z)-ocatadecatetraenoyl-CoA  (mitochondrion)
   Genes: Hadha or Echs1

308. Dodecenoyl-CoA isomerase (n-3,C22:5) (DDCI225n3m)
   2e,7z,10z,13z,16z-docosapentaenoyl-coa ⇌ (3Z,7Z,10Z,13Z,16Z)-docosapentaenoyl-CoA  (mitochondrion)
   Genes: Eci2 or Eci1

309. 2,4 Dienoyl-CoA reductase (n-3,C22:5) (DECR226n3m)
   H+ + NADPH + (2Z,4Z,7Z,10Z,13Z,16Z)-docosahexaenoyl-CoA ⇌ NADP+ + (3Z,7Z,10Z,13Z,16Z)-docosapentaenoyl-CoA  (mitochondrion)
   Genes: Decr1

310. Beta oxidation of long chain fatty acid (FAOXC2242046m)
   h2o + CoA + NAD+ + FAD + adrenyl coenzyme a → acetyl-coa + H+ + NADH + FADH2 + c20:4-coa  (mitochondrion)
   Genes: Acadvl and Hadha and Hadhb

311. Enoyl Coenzyme A Hydratase (HMR_3421)
   10 h2o + 10 CoA + 10 NAD+ + 6 FAD + adrenyl coenzyme a → 11 acetyl-coa + 10 H+ + 10 NADH + 6 FADH2  (mitochondrion)
   Genes: Hsd17b10 or Acadvl or Acadl or Acadm or Echs1 or Hadhb or Acaa2 or Acad9

312. carnitine transferase (DCSPTN1CPT2)
   CoA + Docosa-4,7,10,13,16-pentaenoyl carnitine → l-carnitine + docosa-4,7,10,13,16-pentaenoyl coenzyme a  (mitochondrion)
   Genes: Cpt2

313. acyl-CoA dehydrogenase (n-3,C22:5) (ACOAD225n3m)
   FAD + docosa-4,7,10,13,16-pentaenoyl coenzyme a → FADH2 + (2Z,4Z,7Z,10Z,13Z,16Z)-docosahexaenoyl-CoA  (mitochondrion)
   Genes: Acadvl

314. Beta oxidation of long chain fatty acid (FAOXC225_4Z_7Z_10Z_13Z_16Zm)
   h2o + CoA + NAD+ + NADPH + FAD + docosa-4,7,10,13,16-pentaenoyl coenzyme a → acetyl-coa + NADH + NADP+ + FADH2 + c20:4-coa  (mitochondrion)
   Genes: Acadvl and Hadha and Hadhb and Decr1 and (Eci1 or LOC100773350 or Eci2)

315. Beta Oxidation of Fatty Acid (FAOXC2251836m)
   2 h2o + 2 CoA + 2 NAD+ + docosa-4,7,10,13,16-pentaenoyl coenzyme a → 2 acetyl-coa + 2 H+ + 2 NADH + gamma-linolenoyl-coa  (mitochondrion)
   Genes: Acadm or Acads

316. Beta Oxidation of Long Chain Fatty Acid (FAOXC2252053m)
   h2o + CoA + NAD+ + o2 + docosa-4,7,10,13,16-pentaenoyl coenzyme a → acetyl-coa + H+ + NADH + hydrogen peroxide + timnodonyl coenzyme a  (mitochondrion)
   Genes: Acads or Acadm

317. acyl-CoA dehydrogenase (n-3,C20:5) (ACOAD205n3m)
   FAD + timnodonyl coenzyme a → FADH2 + (2Z,5Z,8Z,11Z,14Z,17Z)-eicosahexaenoyl-CoA  (mitochondrion)
   Genes: Acadvl

318. 3-hydroxyacyl-CoA dehydratase (n-3,C20:5) (3HAD205n3m)
   h2o + (2Z,5Z,8Z,11Z,14Z,17Z)-eicosahexaenoyl-CoA ⇌ (S)-3-hyroxy-(5Z,8Z,11Z,14Z,17Z)-eicosapentaenoyl-CoA  (mitochondrion)
   Genes: Hadha

319. 3-hydroxyacyl-CoA dehydrogenase (n-3,C20:5) (3HDH205n3m)
   NAD+ + (S)-3-hyroxy-(5Z,8Z,11Z,14Z,17Z)-eicosapentaenoyl-CoA → H+ + NADH + 3-oxo-(5Z,8Z,11Z,14Z,17Z)-eicosapentaenoyl-CoA  (mitochondrion)
   Genes: Hadha

320. acetyl-CoA C-acyltransferase (n-3,C20:5) (ACACT205n3m)
   CoA + 3-oxo-(5Z,8Z,11Z,14Z,17Z)-eicosapentaenoyl-CoA → acetyl-coa + (3z,6z,9z,12z,15z)-octadecapentaenoyl-coa (c18:5 fatty acyl-coa, derived from c20:5)  (mitochondrion)
   Genes: Acaa2 or Hadhb

321. Dodecenoyl-CoA isomerase (n-3,C18:5) (DDCI185n3m)
   (2Z,6Z,9Z,12Z,15Z)-octadecapentenoyl-CoA ⇌ (3z,6z,9z,12z,15z)-octadecapentaenoyl-coa (c18:5 fatty acyl-coa, derived from c20:5)  (mitochondrion)
   Genes: Eci2 or Eci1

322. Beta Oxidation of Fatty Acid (FAOXC2051843m)
   h2o + CoA + NAD+ + timnodonyl coenzyme a → acetyl-coa + H+ + NADH + stearidonyl coenzyme a  (mitochondrion)
   Genes: Acadm or Acads

323. acyl-CoA dehydrogenase (n-3,C18:4) (ACOAD184n3m)
   FAD + stearidonyl coenzyme a → FADH2 + (2Z,6Z,9Z,12Z,15Z)-octadecapentenoyl-CoA  (mitochondrion)
   Genes: Acadl or Acadvl or Acad9

324. Fatty Acid Beta Oxidation (C18:4->C16:4), Mitochondrial (FAOXC184_6Z_9Z_12Z_15Zm)
   h2o + CoA + NAD+ + FAD + stearidonyl coenzyme a → acetyl-coa + H+ + NADH + FADH2 + (4Z,7Z,10Z,13Z)-hexadecatetraenoyl-CoA  (mitochondrion)
   Genes: (Acadl or Acadvl) and Hadha and Hadhb

325. Beta Oxidation of Fatty Acid (FAOXC18480m)
   5 h2o + 5 CoA + 5 NAD+ + FAD + stearidonyl coenzyme a → 5 acetyl-coa + 5 H+ + 5 NADH + FADH2 + octanoyl-coa (n-c8:0coa)  (mitochondrion)
   Genes: Acadm or Acads

326. Enoyl Coenzyme A Hydratase (HMR_9719)
   8 h2o + 8 CoA + 8 NAD+ + 4 FAD + stearidonyl coenzyme a → 9 acetyl-coa + 8 H+ + 8 NADH + 4 FADH2  (mitochondrion)
   Genes: Hsd17b10 or Acadvl or Acadl or Acadm or Echs1 or Hadhb or Acaa2 or Acad9

327. Enoyl Coenzyme A Hydratase (HMR_3428)
   9 h2o + 9 CoA + 9 NAD+ + 4 FAD + timnodonyl coenzyme a → 10 acetyl-coa + 9 H+ + 9 NADH + 4 FADH2  (mitochondrion)
   Genes: Hsd17b10 or Acadvl or Acadl or Acadm or Echs1 or Hadhb or Acaa2 or Acad9

328. Fatty Acid Beta Oxidation (C22:5->C22:6), Mitochondrial (FAOXC225C226m)
   FAD + docosa-4,7,10,13,16-pentaenoyl coenzyme a → FADH2 + 2,4,7,10,13,16-docosahexenoyl coenzyme a  (mitochondrion)
   Genes: Acadvl

329. Fatty Acid Beta Oxidation (C22:6->C22:5), Mitochondrial (FAOXC226C225m)
   H+ + NADPH + 2,4,7,10,13,16-docosahexenoyl coenzyme a → NADP+ + 3,7,10,13,16-docosapentenoyl coenzyme a  (mitochondrion)
   Genes: Decr1

330. Isomerization (C22:5), Mitochondrial (FAOXC225m)
   3,7,10,13,16-docosapentenoyl coenzyme a → 2,7,10,13,16-docosapentenoyl coenzyme a  (mitochondrion)
   Genes: Eci1

331. Fatty Acid Beta Oxidation (C22:5->C20:4), Mitochondrial (FAOXC225C204m)
   h2o + CoA + NAD+ + 2,7,10,13,16-docosapentenoyl coenzyme a → acetyl-coa + H+ + NADH + 5,8,11,14-eicosatetraenoyl coenzyme a  (mitochondrion)
   Genes: Hadha and Hadhb

332. Fatty Acid Beta Oxidation (C20:4->C18:4), Mitochondrial (FAOXC204C184m)
   h2o + CoA + NAD+ + FAD + 5,8,11,14-eicosatetraenoyl coenzyme a → acetyl-coa + H+ + NADH + FADH2 + (3Z,6Z,9Z,12Z)-octadecatetraenoyl-CoA  (mitochondrion)
   Genes: (Acadvl or Acadl) and Hadha and Hadhb

333. Enoyl Coenzyme A Hydratase (HMR_3422)
   10 h2o + 10 CoA + 10 NAD+ + 5 FAD + docosa-4,7,10,13,16-pentaenoyl coenzyme a → 11 acetyl-coa + 10 H+ + 10 NADH + 5 FADH2  (mitochondrion)
   Genes: Hsd17b10 or Acadvl or Acadl or Acadm or Echs1 or Hadhb or Acaa2 or Acad9

334. carnitine O-palmitoyltransferase (DCSPTN1CPT1)
   docosa-4,7,10,13,16-pentaenoyl coenzyme a + l-carnitine ⇌ CoA + Docosa-4,7,10,13,16-pentaenoyl carnitine  (cytosol)
   Genes: Cpt1c or Cpt1b or Cpt1a

335. acyl-CoA thioesterase (C22:4) (HMR_0414)
   h2o + adrenyl coenzyme a → H+ + CoA + adrenic acid  (cytosol)
   Genes: Acot7 or Acot11 or Acot13 or LOC100773433

336. fatty-acid--CoA ligase (FACOAL224)
   atp c10h12n5o13p3 + CoA + adrenic acid → amp c10h12n5o7p + diphosphate + adrenyl coenzyme a  (cytosol)
   Genes: Acsl1 or Acsl3 or Slc27a2 or Slc27a2 or Acsl4 or Acsl6 or LOC100772169 or Acsbg2 or Acsl5 or LOC100773414

337. Very-Long-Chain 3-Oxoacyl Coenzyme A Synthase (HMR_2395)
   H+ + adrenyl coenzyme a + malonyl coa c24h33n7o19p3s → co2 + CoA + 3-oxo-tetracosa-9,12,15,18-all-cis-tetraenoyl-coa  (cytosol)
   Genes: Elovl5 or Elovl1 or Elovl4 or Elovl3 or Elovl7 or LOC100763438 or Elovl2

338. RE3154 (RE3154C)
   H+ + NADPH + 3-oxo-tetracosa-9,12,15,18-all-cis-tetraenoyl-coa ⇌ NADP+ + 3(s)-hydroxy-tetracosa-12,15,18,21-all-cis-tetraenoyl-coa  (cytosol)

339. RE3175 (RE3175C)
   H+ + NADPH + 3-oxo-tetracosa-12,15,18,21-all-cis-tetraenoyl-coa ⇌ NADP+ + 3(s)-hydroxy-tetracosa-12,15,18,21-all-cis-tetraenoyl-coa  (cytosol)

340. RE3176 (RE3176C)
   3(s)-hydroxy-tetracosa-12,15,18,21-all-cis-tetraenoyl-coa ⇌ h2o + trans,cis,cis,cis,cis-2,12,15,18,21-tetracosapentaenoyl-coa  (cytosol)

341. RE3173 (RE3173C)
   H+ + NADPH + trans,cis,cis,cis,cis-2,12,15,18,21-tetracosapentaenoyl-coa ⇌ NADP+ + all-cis-12,15,18,21-tetracosatetraenoyl-coa  (cytosol)

342. Long-Chain-Fatty-Acid Coenzyme A Ligase (HMR_0393)
   atp c10h12n5o13p3 + CoA + 12z,15z,18z,21z-tetracosatetraenoic acid ⇌ amp c10h12n5o7p + diphosphate + all-cis-12,15,18,21-tetracosatetraenoyl-coa  (cytosol)
   Genes: Acsl4 or Acsbg1 or Acsl3 or Acsbg2 or Slc27a2 or Acsl1 or Acsl6 or Acsl5

343. Palmitoyl Coenzyme A Hydrolase (HMR_0394)
   h2o + all-cis-12,15,18,21-tetracosatetraenoyl-coa → H+ + CoA + 12z,15z,18z,21z-tetracosatetraenoic acid  (cytosol)
   Genes: LOC100753222 or LOC100753824 or Acot7 or Baat or LOC100756541 or Them5 or Them4 or LOC100772859 or LOC100773433 or LOC118238884

344. Carnitine O-Palmitoyltransferase (HMR_2877)
   l-carnitine + all-cis-12,15,18,21-tetracosatetraenoyl-coa ⇌ CoA + 12z,15z,18z,21z-tetracosatetraenoylcarnitine  (cytosol)
   Genes: Cpt1a or Cpt1c or Cpt1b

345. fatty acid biosynthesis (n-C10:0ACP) (FAS100ACP)
   3 H+ + 2 NADPH + octanoyl-acp + malonyl coa c24h33n7o19p3s → h2o + co2 + 2 NADP+ + CoA + decanoyl-acp  (cytosol)
   Genes: Fasn

346. 3-oxoacyl-[acyl-carrier-protein] synthase (n-C12:0) (3OAS120), EC 2.3.1.86
   H+ + malonyl-[acyl-carrier protein] + decanoyl-acp → co2 + acyl carrier protein + 3-oxododecanoyl-[acyl-carrier protein]  (cytosol)
   Genes: Fasn

347. 3-oxoacyl-[acyl-carrier-protein] reductase (n-C12:0) (3OAR120), EC 1.1.1.100, 2.3.1.-, 2.3.1.85
   H+ + NADPH + 3-oxododecanoyl-[acyl-carrier protein] → NADP+ + (r)-3-hydroxydodecanoyl-[acyl-carrier protein]  (cytosol)
   Genes: Fasn

348. (3R)-3-Hydroxybutanoyl-[Acyl-Carrier-Protein] Hydro-Lyase Fatty Acid Biosynthesis (3HAD120), EC 2.3.1.-, 2.3.1.85, 2.3.1.86
   (r)-3-hydroxydodecanoyl-[acyl-carrier protein] → h2o + trans-dodec-2-enoyl-[acyl-carrier protein]  (cytosol)
   Genes: Fasn

349. enoyl-[acyl-carrier-protein] reductase (NADPH) (n-C12:0) (EAR120y), EC 2.3.1.86
   H+ + NADPH + trans-dodec-2-enoyl-[acyl-carrier protein] → NADP+ + dodecanoyl-acp (n-c12:0acp)  (cytosol)
   Genes: Fasn

350. 3-oxoacyl-[acyl-carrier-protein] synthase (n-C14:0) (3OAS140), EC 2.3.1.86
   H+ + malonyl-[acyl-carrier protein] + dodecanoyl-acp (n-c12:0acp) → co2 + acyl carrier protein + 3-oxotetradecanoyl-[acyl-carrier protein]  (cytosol)
   Genes: Fasn

351. 3-oxoacyl-[acyl-carrier-protein] reductase (n-C14:0) (3OAR140), EC 1.1.1.100, 2.3.1.-, 2.3.1.85
   H+ + NADPH + 3-oxotetradecanoyl-[acyl-carrier protein] → NADP+ + (r)-3-hydroxytetradecanoyl-[acyl-carrier protein]  (cytosol)
   Genes: Fasn

352. 3-hydroxyacyl-[acyl-carrier-protein] dehydratase (n-C14:0) (3HAD140), EC 2.3.1.-, 2.3.1.85, 2.3.1.86
   (r)-3-hydroxytetradecanoyl-[acyl-carrier protein] → h2o + trans-tetradec-2-enoyl-[acyl-carrier protein]  (cytosol)
   Genes: Fasn

353. enoyl-[acyl-carrier-protein] reductase (NADPH) (n-C14:0) (EAR140y), EC 2.3.1.86
   H+ + NADPH + trans-tetradec-2-enoyl-[acyl-carrier protein] → NADP+ + myristoyl-acp (n-c14:0acp)  (cytosol)
   Genes: Fasn

354. 3-oxoacyl-[acyl-carrier-protein] synthase (n-C16:0) (3OAS160), EC 2.3.1.86
   H+ + malonyl-[acyl-carrier protein] + myristoyl-acp (n-c14:0acp) → co2 + acyl carrier protein + 3-oxohexadecanoyl-[acyl-carrier protein]  (cytosol)
   Genes: Fasn

355. 3-oxoacyl-[acyl-carrier-protein] reductase (n-C16:0) (3OAR160), EC 1.1.1.100, 2.3.1.-, 2.3.1.85
   H+ + NADPH + 3-oxohexadecanoyl-[acyl-carrier protein] → NADP+ + r-3-hydroxypalmitoyl-[acyl-carrier protein]  (cytosol)
   Genes: Fasn

356. 3-hydroxyacyl-[acyl-carrier-protein] dehydratase (n-C16:0) (3HAD160), EC 2.3.1.-, 2.3.1.85, 2.3.1.86
   r-3-hydroxypalmitoyl-[acyl-carrier protein] → h2o + trans-hexadec-2-enoyl-[acyl-carrier protein]  (cytosol)
   Genes: Fasn

357. enoyl-[acyl-carrier-protein] reductase (NADPH) (n-C16:0) (EAR160y), EC 1.3.1.10
   H+ + NADPH + trans-hexadec-2-enoyl-[acyl-carrier protein] → NADP+ + palmitoyl-acp (n-c16:0acp)  (cytosol)
   Genes: Fasn

358. 3-oxoacyl-[acyl-carrier-protein] synthase (n-C18:0) (3OAS180), EC 2.3.1.41
   H+ + malonyl-[acyl-carrier protein] + palmitoyl-acp (n-c16:0acp) → co2 + acyl carrier protein + 3-oxooctadecanoyl-[acyl-carrier protein]  (cytosol)
   Genes: Fasn

359. 3-oxoacyl-[acyl-carrier-protein] reductase (n-C18:0) (3OAR180), EC 1.1.1.100
   H+ + NADPH + 3-oxooctadecanoyl-[acyl-carrier protein] → NADP+ + (r)-3-hydroxyoctadecanoyl-[acyl-carrier protein]  (cytosol)
   Genes: Fasn

360. 3-hydroxyacyl-[acyl-carrier-protein] dehydratase (n-C18:0) (3HAD180), EC 2.3.1.-, 4.2.1.-, 4.2.1.61
   (r)-3-hydroxyoctadecanoyl-[acyl-carrier protein] → h2o + trans-octadec-2-enoyl-[acyl-carrier protein]  (cytosol)
   Genes: Fasn

361. enoyl-[acyl-carrier-protein] reductase (NADPH) (n-C18:0) (EAR180y), EC 1.3.1.10
   H+ + NADPH + trans-octadec-2-enoyl-[acyl-carrier protein] → NADP+ + octadecanoyl-acp (n-c18:0acp)  (cytosol)
   Genes: Fasn

362. fatty-acyl-ACP hydrolase (FA180ACPH), EC 3.1.2.14
   h2o + octadecanoyl-acp (n-c18:0acp) → H+ + octadecanoate (n-c18:0) + acyl carrier protein  (cytosol)
   Genes: Fasn

363. Acetyl-CoA ACP transacylase (ACOATA), EC 2.3.1.-, 2.3.1.179, 2.3.1.180
   acetyl-coa + acyl carrier protein ⇌ CoA + acetyl-acp  (cytosol)
   Genes: Fasn

364. Acyl-[acyl-carrier-protein]:malonyl-[acyl-carrier-protein] C-acyltransferase (decarboxylating) (ACMAT1)
   H+ + malonyl-[acyl-carrier protein] + acetyl-acp → co2 + acyl carrier protein + acetoacetyl-acp  (cytosol)
   Genes: Fasn

365. Fatty-Acid Synthase (HMR_2227)
   propanoyl-coa + acyl carrier protein → CoA + propanoyl-acp  (cytosol)
   Genes: Fasn

366. Fatty-Acid Synthase (HMR_2228)
   H+ + malonyl-[acyl-carrier protein] + propanoyl-acp → co2 + acyl carrier protein + 3-oxopentanoyl-acp  (cytosol)
   Genes: Fasn

367. Malonyl-CoA-ACP transacylase (MCOATA), EC 2.3.1.-, 2.3.1.0, 2.3.1.39
   acyl carrier protein + malonyl coa c24h33n7o19p3s ⇌ CoA + malonyl-[acyl-carrier protein]  (cytosol)
   Genes: Fasn

368. 3-oxoacyl-[acyl-carrier-protein] synthase (n-C10:0) (3OAS100), EC 2.3.1.86
   H+ + malonyl-[acyl-carrier protein] + octanoyl-acp → co2 + acyl carrier protein + 3-oxodecanoyl-[acyl-carrier protein]  (cytosol)
   Genes: Fasn

369. 3-oxoacyl-[acyl-carrier-protein] reductase (n-C10:0) (3OAR100), EC 1.1.1.100, 2.3.1.-, 2.3.1.85
   H+ + NADPH + 3-oxodecanoyl-[acyl-carrier protein] → NADP+ + (r)-3-hydroxydecanoyl-[acyl-carrier protein]  (cytosol)
   Genes: Fasn

370. 3-hydroxyacyl-[acyl-carrier-protein] dehydratase (n-C10:0) (3HAD100), EC 2.3.1.-, 2.3.1.85, 2.3.1.86
   (r)-3-hydroxydecanoyl-[acyl-carrier protein] → h2o + trans-dec-2-enoyl-[acyl-carrier protein]  (cytosol)
   Genes: Fasn

371. enoyl-[acyl-carrier-protein] reductase (NADPH) (n-C10:0) (EAR100y), EC 2.3.1.86
   H+ + NADPH + trans-dec-2-enoyl-[acyl-carrier protein] → NADP+ + decanoyl-acp  (cytosol)
   Genes: Fasn

372. fatty-acid biosynthesis (n-C12:0ACP) (FAS120ACP)
   3 H+ + 2 NADPH + decanoyl-acp + malonyl coa c24h33n7o19p3s → h2o + co2 + 2 NADP+ + CoA + dodecanoyl-acp (n-c12:0acp)  (cytosol)
   Genes: Fasn

373. fatty-acyl-ACP hydrolase (FA120ACPH)
   h2o + dodecanoyl-acp (n-c12:0acp) → H+ + dodecanoate (n-c12:0) + acyl carrier protein  (cytosol)
   Genes: Fasn or Olah

374. fatty-acid--CoA ligase (n-C12:0) (FACOAL120i)
   atp c10h12n5o13p3 + CoA + dodecanoate (n-c12:0) → amp c10h12n5o7p + diphosphate + dodecanoyl-coa (n-c12:0coa)  (cytosol)
   Genes: Acsl1 or Acsl3

375. Production of Dodecanoylcarnitine (C120CPT1)
   l-carnitine + dodecanoyl-coa (n-c12:0coa) ⇌ CoA + Lauroylcarnitine  (cytosol)
   Genes: Cpt1a or Cpt1b or Cpt1c

376. Fatty-Acyl Coenzyme A Synthase (N-C14:0CoA) (FAS140COA), EC 2.3.1.86
   3 H+ + 2 NADPH + malonyl coa c24h33n7o19p3s + dodecanoyl-coa (n-c12:0coa) → h2o + co2 + 2 NADP+ + CoA + tetradecanoyl-coa (n-c14:0coa)  (cytosol)
   Genes: Fasn or ((Fasn and LOC100763438) and Elovl5 and Elovl2)

377. Desaturation of Myristic Acid to 9-Tetradecenoic Acid (DESAT14_9)
   H+ + NADH + o2 + tetradecanoyl-coa (n-c14:0coa) → 2 h2o + NAD+ + tetradecenoyl coenzyme a (n-c14:1)  (cytosol)
   Genes: Fads2

378. Hydrolysis of Fatty Acyl Coenzyme A (14:1) (TTDCEAc)
   h2o + tetradecenoyl coenzyme a (n-c14:1) → H+ + CoA + 9e-tetradecenoic acid (n-c14:1)  (cytosol)
   Genes: LOC100761464

379. Long-Chain-Fatty-Acid Coenzyme A Ligase (HMR_0200)
   atp c10h12n5o13p3 + CoA + 9e-tetradecenoic acid (n-c14:1) ⇌ amp c10h12n5o7p + diphosphate + 9e-tetradecenoyl coenzyme a  (cytosol)
   Genes: Acsl4 or Acsbg1 or Acsl3 or Acsbg2 or Slc27a2 or Acsl1 or Acsl6 or Acsl5